One subsystem of ecModel_batch (SysBioChalmers/EnzymeConstrained_humanModels), a genome-scale metabolic model of Homo sapiens: 1094 reactions and 11 genes (part 7 of 7).

reaction | equation | compartment | EC | gene rule | PMID
(No2) | 0.00023148 prot_Q96GR2 [extracellular] + pmet_HMR_2994 [endoplasmic reticulum] → ATP [endoplasmic reticulum] + CoA [endoplasmic reticulum] + dihomo-gamma-linolenate [endoplasmic reticulum] | several | - | ACSBG1 | -
(No3) | 0.00023148 prot_O95573 [extracellular] + pmet_HMR_2994 [endoplasmic reticulum] → ATP [endoplasmic reticulum] + CoA [endoplasmic reticulum] + dihomo-gamma-linolenate [endoplasmic reticulum] | several | - | ACSL3 | -
(No4) | 0.00023148 prot_Q5FVE4 [extracellular] + pmet_HMR_2994 [endoplasmic reticulum] → ATP [endoplasmic reticulum] + CoA [endoplasmic reticulum] + dihomo-gamma-linolenate [endoplasmic reticulum] | several | - | ACSBG2 | -
(No5) | 0.00023148 prot_O14975 [extracellular] + pmet_HMR_2994 [endoplasmic reticulum] → ATP [endoplasmic reticulum] + CoA [endoplasmic reticulum] + dihomo-gamma-linolenate [endoplasmic reticulum] | several | - | SLC27A2 | -
(No6) | 0.00023148 prot_P33121 [extracellular] + pmet_HMR_2994 [endoplasmic reticulum] → ATP [endoplasmic reticulum] + CoA [endoplasmic reticulum] + dihomo-gamma-linolenate [endoplasmic reticulum] | several | - | ACSL1 | -
(No7) | 0.00023148 prot_Q9UKU0 [extracellular] + pmet_HMR_2994 [endoplasmic reticulum] → ATP [endoplasmic reticulum] + CoA [endoplasmic reticulum] + dihomo-gamma-linolenate [endoplasmic reticulum] | several | - | ACSL6 | -
(No8) | 0.00023148 prot_Q9ULC5 [extracellular] + pmet_HMR_2994 [endoplasmic reticulum] → ATP [endoplasmic reticulum] + CoA [endoplasmic reticulum] + dihomo-gamma-linolenate [endoplasmic reticulum] | several | - | ACSL5 | -
(No9) | 0.00023148 prot_A0A087WXM9 [extracellular] + pmet_HMR_2994 [endoplasmic reticulum] → ATP [endoplasmic reticulum] + CoA [endoplasmic reticulum] + dihomo-gamma-linolenate [endoplasmic reticulum] | several | - | MEIKIN | -
(arm) | AMP + arachidonyl-CoA + PPi → pmet_HMR_2996 | endoplasmic reticulum | - | ACSL4 or ACSBG1 or ACSL3 or ACSBG2 or SLC27A2 or ACSL1 or ACSL6 or ACSL5 or MEIKIN | -
(No1) | 0.00023148 prot_O60488 [extracellular] + pmet_HMR_2996 [endoplasmic reticulum] → arachidonate [endoplasmic reticulum] + ATP [endoplasmic reticulum] + CoA [endoplasmic reticulum] | several | - | ACSL4 | -
(reversible) (arm) | arachidonate + ATP + CoA → pmet_HMR_2996_REV | endoplasmic reticulum | - | ACSL4 or ACSBG1 or ACSL3 or ACSBG2 or SLC27A2 or ACSL1 or ACSL6 or ACSL5 or MEIKIN | -
(reversible) (No1) | 0.0095785 prot_O60488 [extracellular] + pmet_HMR_2996_REV [endoplasmic reticulum] → AMP [endoplasmic reticulum] + arachidonyl-CoA [endoplasmic reticulum] + PPi [endoplasmic reticulum] | several | - | ACSL4 | -
(reversible) (No2) | 0.0095785 prot_Q96GR2 [extracellular] + pmet_HMR_2996_REV [endoplasmic reticulum] → AMP [endoplasmic reticulum] + arachidonyl-CoA [endoplasmic reticulum] + PPi [endoplasmic reticulum] | several | - | ACSBG1 | -
(reversible) (No3) | 0.0095785 prot_O95573 [extracellular] + pmet_HMR_2996_REV [endoplasmic reticulum] → AMP [endoplasmic reticulum] + arachidonyl-CoA [endoplasmic reticulum] + PPi [endoplasmic reticulum] | several | - | ACSL3 | -
(reversible) (No4) | 0.0095785 prot_Q5FVE4 [extracellular] + pmet_HMR_2996_REV [endoplasmic reticulum] → AMP [endoplasmic reticulum] + arachidonyl-CoA [endoplasmic reticulum] + PPi [endoplasmic reticulum] | several | - | ACSBG2 | -
(reversible) (No5) | 0.0095785 prot_O14975 [extracellular] + pmet_HMR_2996_REV [endoplasmic reticulum] → AMP [endoplasmic reticulum] + arachidonyl-CoA [endoplasmic reticulum] + PPi [endoplasmic reticulum] | several | - | SLC27A2 | -
(reversible) (No6) | 0.0095785 prot_P33121 [extracellular] + pmet_HMR_2996_REV [endoplasmic reticulum] → AMP [endoplasmic reticulum] + arachidonyl-CoA [endoplasmic reticulum] + PPi [endoplasmic reticulum] | several | - | ACSL1 | -
(reversible) (No7) | 0.0095785 prot_Q9UKU0 [extracellular] + pmet_HMR_2996_REV [endoplasmic reticulum] → AMP [endoplasmic reticulum] + arachidonyl-CoA [endoplasmic reticulum] + PPi [endoplasmic reticulum] | several | - | ACSL6 | -
(reversible) (No8) | 0.0095785 prot_Q9ULC5 [extracellular] + pmet_HMR_2996_REV [endoplasmic reticulum] → AMP [endoplasmic reticulum] + arachidonyl-CoA [endoplasmic reticulum] + PPi [endoplasmic reticulum] | several | - | ACSL5 | -
(reversible) (No9) | 0.0095785 prot_A0A087WXM9 [extracellular] + pmet_HMR_2996_REV [endoplasmic reticulum] → AMP [endoplasmic reticulum] + arachidonyl-CoA [endoplasmic reticulum] + PPi [endoplasmic reticulum] | several | - | MEIKIN | -
(No2) | 0.00023148 prot_Q96GR2 [extracellular] + pmet_HMR_2996 [endoplasmic reticulum] → arachidonate [endoplasmic reticulum] + ATP [endoplasmic reticulum] + CoA [endoplasmic reticulum] | several | - | ACSBG1 | -
(No3) | 0.00023148 prot_O95573 [extracellular] + pmet_HMR_2996 [endoplasmic reticulum] → arachidonate [endoplasmic reticulum] + ATP [endoplasmic reticulum] + CoA [endoplasmic reticulum] | several | - | ACSL3 | -
(No4) | 0.00023148 prot_Q5FVE4 [extracellular] + pmet_HMR_2996 [endoplasmic reticulum] → arachidonate [endoplasmic reticulum] + ATP [endoplasmic reticulum] + CoA [endoplasmic reticulum] | several | - | ACSBG2 | -
(No5) | 0.00023148 prot_O14975 [extracellular] + pmet_HMR_2996 [endoplasmic reticulum] → arachidonate [endoplasmic reticulum] + ATP [endoplasmic reticulum] + CoA [endoplasmic reticulum] | several | - | SLC27A2 | -
(No6) | 0.00023148 prot_P33121 [extracellular] + pmet_HMR_2996 [endoplasmic reticulum] → arachidonate [endoplasmic reticulum] + ATP [endoplasmic reticulum] + CoA [endoplasmic reticulum] | several | - | ACSL1 | -
(No7) | 0.00023148 prot_Q9UKU0 [extracellular] + pmet_HMR_2996 [endoplasmic reticulum] → arachidonate [endoplasmic reticulum] + ATP [endoplasmic reticulum] + CoA [endoplasmic reticulum] | several | - | ACSL6 | -
(No8) | 0.00023148 prot_Q9ULC5 [extracellular] + pmet_HMR_2996 [endoplasmic reticulum] → arachidonate [endoplasmic reticulum] + ATP [endoplasmic reticulum] + CoA [endoplasmic reticulum] | several | - | ACSL5 | -
(No9) | 0.00023148 prot_A0A087WXM9 [extracellular] + pmet_HMR_2996 [endoplasmic reticulum] → arachidonate [endoplasmic reticulum] + ATP [endoplasmic reticulum] + CoA [endoplasmic reticulum] | several | - | MEIKIN | -
(arm) | (7Z,10Z,13Z,16Z)-docosatetraenoyl-CoA + AMP + PPi → pmet_HMR_2998 | endoplasmic reticulum | - | ACSL4 or ACSBG1 or ACSL3 or ACSBG2 or SLC27A2 or ACSL1 or ACSL6 or ACSL5 or MEIKIN | -
(No1) | 0.00023148 prot_O60488 [extracellular] + pmet_HMR_2998 [endoplasmic reticulum] → adrenic acid [endoplasmic reticulum] + ATP [endoplasmic reticulum] + CoA [endoplasmic reticulum] | several | - | ACSL4 | -
(reversible) (arm) | adrenic acid + ATP + CoA → pmet_HMR_2998_REV | endoplasmic reticulum | - | ACSL4 or ACSBG1 or ACSL3 or ACSBG2 or SLC27A2 or ACSL1 or ACSL6 or ACSL5 or MEIKIN | -
(reversible) (No1) | 0.0095785 prot_O60488 [extracellular] + pmet_HMR_2998_REV [endoplasmic reticulum] → (7Z,10Z,13Z,16Z)-docosatetraenoyl-CoA [endoplasmic reticulum] + AMP [endoplasmic reticulum] + PPi [endoplasmic reticulum] | several | - | ACSL4 | -
(reversible) (No2) | 0.0095785 prot_Q96GR2 [extracellular] + pmet_HMR_2998_REV [endoplasmic reticulum] → (7Z,10Z,13Z,16Z)-docosatetraenoyl-CoA [endoplasmic reticulum] + AMP [endoplasmic reticulum] + PPi [endoplasmic reticulum] | several | - | ACSBG1 | -
(reversible) (No3) | 0.0095785 prot_O95573 [extracellular] + pmet_HMR_2998_REV [endoplasmic reticulum] → (7Z,10Z,13Z,16Z)-docosatetraenoyl-CoA [endoplasmic reticulum] + AMP [endoplasmic reticulum] + PPi [endoplasmic reticulum] | several | - | ACSL3 | -
(reversible) (No4) | 0.0095785 prot_Q5FVE4 [extracellular] + pmet_HMR_2998_REV [endoplasmic reticulum] → (7Z,10Z,13Z,16Z)-docosatetraenoyl-CoA [endoplasmic reticulum] + AMP [endoplasmic reticulum] + PPi [endoplasmic reticulum] | several | - | ACSBG2 | -
(reversible) (No5) | 0.0095785 prot_O14975 [extracellular] + pmet_HMR_2998_REV [endoplasmic reticulum] → (7Z,10Z,13Z,16Z)-docosatetraenoyl-CoA [endoplasmic reticulum] + AMP [endoplasmic reticulum] + PPi [endoplasmic reticulum] | several | - | SLC27A2 | -
(reversible) (No6) | 0.0095785 prot_P33121 [extracellular] + pmet_HMR_2998_REV [endoplasmic reticulum] → (7Z,10Z,13Z,16Z)-docosatetraenoyl-CoA [endoplasmic reticulum] + AMP [endoplasmic reticulum] + PPi [endoplasmic reticulum] | several | - | ACSL1 | -
(reversible) (No7) | 0.0095785 prot_Q9UKU0 [extracellular] + pmet_HMR_2998_REV [endoplasmic reticulum] → (7Z,10Z,13Z,16Z)-docosatetraenoyl-CoA [endoplasmic reticulum] + AMP [endoplasmic reticulum] + PPi [endoplasmic reticulum] | several | - | ACSL6 | -
(reversible) (No8) | 0.0095785 prot_Q9ULC5 [extracellular] + pmet_HMR_2998_REV [endoplasmic reticulum] → (7Z,10Z,13Z,16Z)-docosatetraenoyl-CoA [endoplasmic reticulum] + AMP [endoplasmic reticulum] + PPi [endoplasmic reticulum] | several | - | ACSL5 | -
(reversible) (No9) | 0.0095785 prot_A0A087WXM9 [extracellular] + pmet_HMR_2998_REV [endoplasmic reticulum] → (7Z,10Z,13Z,16Z)-docosatetraenoyl-CoA [endoplasmic reticulum] + AMP [endoplasmic reticulum] + PPi [endoplasmic reticulum] | several | - | MEIKIN | -
(No2) | 0.00023148 prot_Q96GR2 [extracellular] + pmet_HMR_2998 [endoplasmic reticulum] → adrenic acid [endoplasmic reticulum] + ATP [endoplasmic reticulum] + CoA [endoplasmic reticulum] | several | - | ACSBG1 | -
(No3) | 0.00023148 prot_O95573 [extracellular] + pmet_HMR_2998 [endoplasmic reticulum] → adrenic acid [endoplasmic reticulum] + ATP [endoplasmic reticulum] + CoA [endoplasmic reticulum] | several | - | ACSL3 | -
(No4) | 0.00023148 prot_Q5FVE4 [extracellular] + pmet_HMR_2998 [endoplasmic reticulum] → adrenic acid [endoplasmic reticulum] + ATP [endoplasmic reticulum] + CoA [endoplasmic reticulum] | several | - | ACSBG2 | -
(No5) | 0.00023148 prot_O14975 [extracellular] + pmet_HMR_2998 [endoplasmic reticulum] → adrenic acid [endoplasmic reticulum] + ATP [endoplasmic reticulum] + CoA [endoplasmic reticulum] | several | - | SLC27A2 | -
(No6) | 0.00023148 prot_P33121 [extracellular] + pmet_HMR_2998 [endoplasmic reticulum] → adrenic acid [endoplasmic reticulum] + ATP [endoplasmic reticulum] + CoA [endoplasmic reticulum] | several | - | ACSL1 | -
(No7) | 0.00023148 prot_Q9UKU0 [extracellular] + pmet_HMR_2998 [endoplasmic reticulum] → adrenic acid [endoplasmic reticulum] + ATP [endoplasmic reticulum] + CoA [endoplasmic reticulum] | several | - | ACSL6 | -
(No8) | 0.00023148 prot_Q9ULC5 [extracellular] + pmet_HMR_2998 [endoplasmic reticulum] → adrenic acid [endoplasmic reticulum] + ATP [endoplasmic reticulum] + CoA [endoplasmic reticulum] | several | - | ACSL5 | -
(No9) | 0.00023148 prot_A0A087WXM9 [extracellular] + pmet_HMR_2998 [endoplasmic reticulum] → adrenic acid [endoplasmic reticulum] + ATP [endoplasmic reticulum] + CoA [endoplasmic reticulum] | several | - | MEIKIN | -
(arm) | (9Z,12Z,15Z,18Z)-TTA + ATP + CoA → pmet_HMR_2999 | endoplasmic reticulum | - | ACSL4 or ACSBG1 or ACSL3 or ACSBG2 or SLC27A2 or ACSL1 or ACSL6 or ACSL5 or MEIKIN | -
(No1) | 0.0095785 prot_O60488 [extracellular] + pmet_HMR_2999 [endoplasmic reticulum] → (9Z,12Z,15Z,18Z)-tetracosatetraenoyl-CoA [endoplasmic reticulum] + AMP [endoplasmic reticulum] + PPi [endoplasmic reticulum] | several | - | ACSL4 | -
(reversible) (arm) | (9Z,12Z,15Z,18Z)-tetracosatetraenoyl-CoA + AMP + PPi → pmet_HMR_2999_REV | endoplasmic reticulum | - | ACSL4 or ACSBG1 or ACSL3 or ACSBG2 or SLC27A2 or ACSL1 or ACSL6 or ACSL5 or MEIKIN | -
(reversible) (No1) | 0.00023148 prot_O60488 [extracellular] + pmet_HMR_2999_REV [endoplasmic reticulum] → (9Z,12Z,15Z,18Z)-TTA [endoplasmic reticulum] + ATP [endoplasmic reticulum] + CoA [endoplasmic reticulum] | several | - | ACSL4 | -
(reversible) (No2) | 0.00023148 prot_Q96GR2 [extracellular] + pmet_HMR_2999_REV [endoplasmic reticulum] → (9Z,12Z,15Z,18Z)-TTA [endoplasmic reticulum] + ATP [endoplasmic reticulum] + CoA [endoplasmic reticulum] | several | - | ACSBG1 | -
(reversible) (No3) | 0.00023148 prot_O95573 [extracellular] + pmet_HMR_2999_REV [endoplasmic reticulum] → (9Z,12Z,15Z,18Z)-TTA [endoplasmic reticulum] + ATP [endoplasmic reticulum] + CoA [endoplasmic reticulum] | several | - | ACSL3 | -
(reversible) (No4) | 0.00023148 prot_Q5FVE4 [extracellular] + pmet_HMR_2999_REV [endoplasmic reticulum] → (9Z,12Z,15Z,18Z)-TTA [endoplasmic reticulum] + ATP [endoplasmic reticulum] + CoA [endoplasmic reticulum] | several | - | ACSBG2 | -
(reversible) (No5) | 0.00023148 prot_O14975 [extracellular] + pmet_HMR_2999_REV [endoplasmic reticulum] → (9Z,12Z,15Z,18Z)-TTA [endoplasmic reticulum] + ATP [endoplasmic reticulum] + CoA [endoplasmic reticulum] | several | - | SLC27A2 | -
(reversible) (No6) | 0.00023148 prot_P33121 [extracellular] + pmet_HMR_2999_REV [endoplasmic reticulum] → (9Z,12Z,15Z,18Z)-TTA [endoplasmic reticulum] + ATP [endoplasmic reticulum] + CoA [endoplasmic reticulum] | several | - | ACSL1 | -
(reversible) (No7) | 0.00023148 prot_Q9UKU0 [extracellular] + pmet_HMR_2999_REV [endoplasmic reticulum] → (9Z,12Z,15Z,18Z)-TTA [endoplasmic reticulum] + ATP [endoplasmic reticulum] + CoA [endoplasmic reticulum] | several | - | ACSL6 | -
(reversible) (No8) | 0.00023148 prot_Q9ULC5 [extracellular] + pmet_HMR_2999_REV [endoplasmic reticulum] → (9Z,12Z,15Z,18Z)-TTA [endoplasmic reticulum] + ATP [endoplasmic reticulum] + CoA [endoplasmic reticulum] | several | - | ACSL5 | -
(reversible) (No9) | 0.00023148 prot_A0A087WXM9 [extracellular] + pmet_HMR_2999_REV [endoplasmic reticulum] → (9Z,12Z,15Z,18Z)-TTA [endoplasmic reticulum] + ATP [endoplasmic reticulum] + CoA [endoplasmic reticulum] | several | - | MEIKIN | -
(No2) | 0.0095785 prot_Q96GR2 [extracellular] + pmet_HMR_2999 [endoplasmic reticulum] → (9Z,12Z,15Z,18Z)-tetracosatetraenoyl-CoA [endoplasmic reticulum] + AMP [endoplasmic reticulum] + PPi [endoplasmic reticulum] | several | - | ACSBG1 | -
(No3) | 0.0095785 prot_O95573 [extracellular] + pmet_HMR_2999 [endoplasmic reticulum] → (9Z,12Z,15Z,18Z)-tetracosatetraenoyl-CoA [endoplasmic reticulum] + AMP [endoplasmic reticulum] + PPi [endoplasmic reticulum] | several | - | ACSL3 | -
(No4) | 0.0095785 prot_Q5FVE4 [extracellular] + pmet_HMR_2999 [endoplasmic reticulum] → (9Z,12Z,15Z,18Z)-tetracosatetraenoyl-CoA [endoplasmic reticulum] + AMP [endoplasmic reticulum] + PPi [endoplasmic reticulum] | several | - | ACSBG2 | -
(No5) | 0.0095785 prot_O14975 [extracellular] + pmet_HMR_2999 [endoplasmic reticulum] → (9Z,12Z,15Z,18Z)-tetracosatetraenoyl-CoA [endoplasmic reticulum] + AMP [endoplasmic reticulum] + PPi [endoplasmic reticulum] | several | - | SLC27A2 | -
(No6) | 0.0095785 prot_P33121 [extracellular] + pmet_HMR_2999 [endoplasmic reticulum] → (9Z,12Z,15Z,18Z)-tetracosatetraenoyl-CoA [endoplasmic reticulum] + AMP [endoplasmic reticulum] + PPi [endoplasmic reticulum] | several | - | ACSL1 | -
(No7) | 0.0095785 prot_Q9UKU0 [extracellular] + pmet_HMR_2999 [endoplasmic reticulum] → (9Z,12Z,15Z,18Z)-tetracosatetraenoyl-CoA [endoplasmic reticulum] + AMP [endoplasmic reticulum] + PPi [endoplasmic reticulum] | several | - | ACSL6 | -
(No8) | 0.0095785 prot_Q9ULC5 [extracellular] + pmet_HMR_2999 [endoplasmic reticulum] → (9Z,12Z,15Z,18Z)-tetracosatetraenoyl-CoA [endoplasmic reticulum] + AMP [endoplasmic reticulum] + PPi [endoplasmic reticulum] | several | - | ACSL5 | -
(No9) | 0.0095785 prot_A0A087WXM9 [extracellular] + pmet_HMR_2999 [endoplasmic reticulum] → (9Z,12Z,15Z,18Z)-tetracosatetraenoyl-CoA [endoplasmic reticulum] + AMP [endoplasmic reticulum] + PPi [endoplasmic reticulum] | several | - | MEIKIN | -
(arm) | (6Z,9Z,12Z,15Z,18Z)-TPA + ATP + CoA → pmet_HMR_3000 | endoplasmic reticulum | - | ACSL4 or ACSBG1 or ACSL3 or ACSBG2 or SLC27A2 or ACSL1 or ACSL6 or ACSL5 or MEIKIN | -
(No1) | 0.0095785 prot_O60488 [extracellular] + pmet_HMR_3000 [endoplasmic reticulum] → (6Z,9Z,12Z,15Z,18Z)-tetracosapentaenoyl-CoA [endoplasmic reticulum] + AMP [endoplasmic reticulum] + PPi [endoplasmic reticulum] | several | - | ACSL4 | -
(reversible) (arm) | (6Z,9Z,12Z,15Z,18Z)-tetracosapentaenoyl-CoA + AMP + PPi → pmet_HMR_3000_REV | endoplasmic reticulum | - | ACSL4 or ACSBG1 or ACSL3 or ACSBG2 or SLC27A2 or ACSL1 or ACSL6 or ACSL5 or MEIKIN | -
(reversible) (No1) | 0.00023148 prot_O60488 [extracellular] + pmet_HMR_3000_REV [endoplasmic reticulum] → (6Z,9Z,12Z,15Z,18Z)-TPA [endoplasmic reticulum] + ATP [endoplasmic reticulum] + CoA [endoplasmic reticulum] | several | - | ACSL4 | -
(reversible) (No2) | 0.00023148 prot_Q96GR2 [extracellular] + pmet_HMR_3000_REV [endoplasmic reticulum] → (6Z,9Z,12Z,15Z,18Z)-TPA [endoplasmic reticulum] + ATP [endoplasmic reticulum] + CoA [endoplasmic reticulum] | several | - | ACSBG1 | -
(reversible) (No3) | 0.00023148 prot_O95573 [extracellular] + pmet_HMR_3000_REV [endoplasmic reticulum] → (6Z,9Z,12Z,15Z,18Z)-TPA [endoplasmic reticulum] + ATP [endoplasmic reticulum] + CoA [endoplasmic reticulum] | several | - | ACSL3 | -
(reversible) (No4) | 0.00023148 prot_Q5FVE4 [extracellular] + pmet_HMR_3000_REV [endoplasmic reticulum] → (6Z,9Z,12Z,15Z,18Z)-TPA [endoplasmic reticulum] + ATP [endoplasmic reticulum] + CoA [endoplasmic reticulum] | several | - | ACSBG2 | -
(reversible) (No5) | 0.00023148 prot_O14975 [extracellular] + pmet_HMR_3000_REV [endoplasmic reticulum] → (6Z,9Z,12Z,15Z,18Z)-TPA [endoplasmic reticulum] + ATP [endoplasmic reticulum] + CoA [endoplasmic reticulum] | several | - | SLC27A2 | -
(reversible) (No6) | 0.00023148 prot_P33121 [extracellular] + pmet_HMR_3000_REV [endoplasmic reticulum] → (6Z,9Z,12Z,15Z,18Z)-TPA [endoplasmic reticulum] + ATP [endoplasmic reticulum] + CoA [endoplasmic reticulum] | several | - | ACSL1 | -
(reversible) (No7) | 0.00023148 prot_Q9UKU0 [extracellular] + pmet_HMR_3000_REV [endoplasmic reticulum] → (6Z,9Z,12Z,15Z,18Z)-TPA [endoplasmic reticulum] + ATP [endoplasmic reticulum] + CoA [endoplasmic reticulum] | several | - | ACSL6 | -
(reversible) (No8) | 0.00023148 prot_Q9ULC5 [extracellular] + pmet_HMR_3000_REV [endoplasmic reticulum] → (6Z,9Z,12Z,15Z,18Z)-TPA [endoplasmic reticulum] + ATP [endoplasmic reticulum] + CoA [endoplasmic reticulum] | several | - | ACSL5 | -
(reversible) (No9) | 0.00023148 prot_A0A087WXM9 [extracellular] + pmet_HMR_3000_REV [endoplasmic reticulum] → (6Z,9Z,12Z,15Z,18Z)-TPA [endoplasmic reticulum] + ATP [endoplasmic reticulum] + CoA [endoplasmic reticulum] | several | - | MEIKIN | -
(No2) | 0.0095785 prot_Q96GR2 [extracellular] + pmet_HMR_3000 [endoplasmic reticulum] → (6Z,9Z,12Z,15Z,18Z)-tetracosapentaenoyl-CoA [endoplasmic reticulum] + AMP [endoplasmic reticulum] + PPi [endoplasmic reticulum] | several | - | ACSBG1 | -
(No3) | 0.0095785 prot_O95573 [extracellular] + pmet_HMR_3000 [endoplasmic reticulum] → (6Z,9Z,12Z,15Z,18Z)-tetracosapentaenoyl-CoA [endoplasmic reticulum] + AMP [endoplasmic reticulum] + PPi [endoplasmic reticulum] | several | - | ACSL3 | -
(No4) | 0.0095785 prot_Q5FVE4 [extracellular] + pmet_HMR_3000 [endoplasmic reticulum] → (6Z,9Z,12Z,15Z,18Z)-tetracosapentaenoyl-CoA [endoplasmic reticulum] + AMP [endoplasmic reticulum] + PPi [endoplasmic reticulum] | several | - | ACSBG2 | -
(No5) | 0.0095785 prot_O14975 [extracellular] + pmet_HMR_3000 [endoplasmic reticulum] → (6Z,9Z,12Z,15Z,18Z)-tetracosapentaenoyl-CoA [endoplasmic reticulum] + AMP [endoplasmic reticulum] + PPi [endoplasmic reticulum] | several | - | SLC27A2 | -
(No6) | 0.0095785 prot_P33121 [extracellular] + pmet_HMR_3000 [endoplasmic reticulum] → (6Z,9Z,12Z,15Z,18Z)-tetracosapentaenoyl-CoA [endoplasmic reticulum] + AMP [endoplasmic reticulum] + PPi [endoplasmic reticulum] | several | - | ACSL1 | -
(No7) | 0.0095785 prot_Q9UKU0 [extracellular] + pmet_HMR_3000 [endoplasmic reticulum] → (6Z,9Z,12Z,15Z,18Z)-tetracosapentaenoyl-CoA [endoplasmic reticulum] + AMP [endoplasmic reticulum] + PPi [endoplasmic reticulum] | several | - | ACSL6 | -
(No8) | 0.0095785 prot_Q9ULC5 [extracellular] + pmet_HMR_3000 [endoplasmic reticulum] → (6Z,9Z,12Z,15Z,18Z)-tetracosapentaenoyl-CoA [endoplasmic reticulum] + AMP [endoplasmic reticulum] + PPi [endoplasmic reticulum] | several | - | ACSL5 | -
(No9) | 0.0095785 prot_A0A087WXM9 [extracellular] + pmet_HMR_3000 [endoplasmic reticulum] → (6Z,9Z,12Z,15Z,18Z)-tetracosapentaenoyl-CoA [endoplasmic reticulum] + AMP [endoplasmic reticulum] + PPi [endoplasmic reticulum] | several | - | MEIKIN | -
(arm) | (4Z,7Z,10Z,13Z,16Z)-DPA + ATP + CoA → pmet_HMR_3001 | endoplasmic reticulum | - | ACSL4 or ACSBG1 or ACSL3 or ACSBG2 or SLC27A2 or ACSL1 or ACSL6 or ACSL5 or MEIKIN | -
(No1) | 0.0095785 prot_O60488 [extracellular] + pmet_HMR_3001 [endoplasmic reticulum] → (4Z,7Z,10Z,13Z,16Z)-docosapentaenoyl-CoA [endoplasmic reticulum] + AMP [endoplasmic reticulum] + PPi [endoplasmic reticulum] | several | - | ACSL4 | -
(reversible) (arm) | (4Z,7Z,10Z,13Z,16Z)-docosapentaenoyl-CoA + AMP + PPi → pmet_HMR_3001_REV | endoplasmic reticulum | - | ACSL4 or ACSBG1 or ACSL3 or ACSBG2 or SLC27A2 or ACSL1 or ACSL6 or ACSL5 or MEIKIN | -
(reversible) (No1) | 0.00023148 prot_O60488 [extracellular] + pmet_HMR_3001_REV [endoplasmic reticulum] → (4Z,7Z,10Z,13Z,16Z)-DPA [endoplasmic reticulum] + ATP [endoplasmic reticulum] + CoA [endoplasmic reticulum] | several | - | ACSL4 | -
(reversible) (No2) | 0.00023148 prot_Q96GR2 [extracellular] + pmet_HMR_3001_REV [endoplasmic reticulum] → (4Z,7Z,10Z,13Z,16Z)-DPA [endoplasmic reticulum] + ATP [endoplasmic reticulum] + CoA [endoplasmic reticulum] | several | - | ACSBG1 | -
(reversible) (No3) | 0.00023148 prot_O95573 [extracellular] + pmet_HMR_3001_REV [endoplasmic reticulum] → (4Z,7Z,10Z,13Z,16Z)-DPA [endoplasmic reticulum] + ATP [endoplasmic reticulum] + CoA [endoplasmic reticulum] | several | - | ACSL3 | -
(reversible) (No4) | 0.00023148 prot_Q5FVE4 [extracellular] + pmet_HMR_3001_REV [endoplasmic reticulum] → (4Z,7Z,10Z,13Z,16Z)-DPA [endoplasmic reticulum] + ATP [endoplasmic reticulum] + CoA [endoplasmic reticulum] | several | - | ACSBG2 | -
(reversible) (No5) | 0.00023148 prot_O14975 [extracellular] + pmet_HMR_3001_REV [endoplasmic reticulum] → (4Z,7Z,10Z,13Z,16Z)-DPA [endoplasmic reticulum] + ATP [endoplasmic reticulum] + CoA [endoplasmic reticulum] | several | - | SLC27A2 | -
(reversible) (No6) | 0.00023148 prot_P33121 [extracellular] + pmet_HMR_3001_REV [endoplasmic reticulum] → (4Z,7Z,10Z,13Z,16Z)-DPA [endoplasmic reticulum] + ATP [endoplasmic reticulum] + CoA [endoplasmic reticulum] | several | - | ACSL1 | -
(reversible) (No7) | 0.00023148 prot_Q9UKU0 [extracellular] + pmet_HMR_3001_REV [endoplasmic reticulum] → (4Z,7Z,10Z,13Z,16Z)-DPA [endoplasmic reticulum] + ATP [endoplasmic reticulum] + CoA [endoplasmic reticulum] | several | - | ACSL6 | -
(reversible) (No8) | 0.00023148 prot_Q9ULC5 [extracellular] + pmet_HMR_3001_REV [endoplasmic reticulum] → (4Z,7Z,10Z,13Z,16Z)-DPA [endoplasmic reticulum] + ATP [endoplasmic reticulum] + CoA [endoplasmic reticulum] | several | - | ACSL5 | -
(reversible) (No9) | 0.00023148 prot_A0A087WXM9 [extracellular] + pmet_HMR_3001_REV [endoplasmic reticulum] → (4Z,7Z,10Z,13Z,16Z)-DPA [endoplasmic reticulum] + ATP [endoplasmic reticulum] + CoA [endoplasmic reticulum] | several | - | MEIKIN | -
(No2) | 0.0095785 prot_Q96GR2 [extracellular] + pmet_HMR_3001 [endoplasmic reticulum] → (4Z,7Z,10Z,13Z,16Z)-docosapentaenoyl-CoA [endoplasmic reticulum] + AMP [endoplasmic reticulum] + PPi [endoplasmic reticulum] | several | - | ACSBG1 | -
(No3) | 0.0095785 prot_O95573 [extracellular] + pmet_HMR_3001 [endoplasmic reticulum] → (4Z,7Z,10Z,13Z,16Z)-docosapentaenoyl-CoA [endoplasmic reticulum] + AMP [endoplasmic reticulum] + PPi [endoplasmic reticulum] | several | - | ACSL3 | -
(No4) | 0.0095785 prot_Q5FVE4 [extracellular] + pmet_HMR_3001 [endoplasmic reticulum] → (4Z,7Z,10Z,13Z,16Z)-docosapentaenoyl-CoA [endoplasmic reticulum] + AMP [endoplasmic reticulum] + PPi [endoplasmic reticulum] | several | - | ACSBG2 | -
(No5) | 0.0095785 prot_O14975 [extracellular] + pmet_HMR_3001 [endoplasmic reticulum] → (4Z,7Z,10Z,13Z,16Z)-docosapentaenoyl-CoA [endoplasmic reticulum] + AMP [endoplasmic reticulum] + PPi [endoplasmic reticulum] | several | - | SLC27A2 | -
(No6) | 0.0095785 prot_P33121 [extracellular] + pmet_HMR_3001 [endoplasmic reticulum] → (4Z,7Z,10Z,13Z,16Z)-docosapentaenoyl-CoA [endoplasmic reticulum] + AMP [endoplasmic reticulum] + PPi [endoplasmic reticulum] | several | - | ACSL1 | -
(No7) | 0.0095785 prot_Q9UKU0 [extracellular] + pmet_HMR_3001 [endoplasmic reticulum] → (4Z,7Z,10Z,13Z,16Z)-docosapentaenoyl-CoA [endoplasmic reticulum] + AMP [endoplasmic reticulum] + PPi [endoplasmic reticulum] | several | - | ACSL6 | -
(No8) | 0.0095785 prot_Q9ULC5 [extracellular] + pmet_HMR_3001 [endoplasmic reticulum] → (4Z,7Z,10Z,13Z,16Z)-docosapentaenoyl-CoA [endoplasmic reticulum] + AMP [endoplasmic reticulum] + PPi [endoplasmic reticulum] | several | - | ACSL5 | -
(No9) | 0.0095785 prot_A0A087WXM9 [extracellular] + pmet_HMR_3001 [endoplasmic reticulum] → (4Z,7Z,10Z,13Z,16Z)-docosapentaenoyl-CoA [endoplasmic reticulum] + AMP [endoplasmic reticulum] + PPi [endoplasmic reticulum] | several | - | MEIKIN | -
(arm) | (11Z,14Z)-eicosadienoic acid + ATP + CoA → pmet_HMR_3002 | endoplasmic reticulum | - | ACSL4 or ACSBG1 or ACSL3 or ACSBG2 or SLC27A2 or ACSL1 or ACSL6 or ACSL5 or MEIKIN | -
(No1) | 0.0095785 prot_O60488 [extracellular] + pmet_HMR_3002 [endoplasmic reticulum] → (11Z,14Z)-eicosadienoyl-CoA [endoplasmic reticulum] + AMP [endoplasmic reticulum] + PPi [endoplasmic reticulum] | several | - | ACSL4 | -
(reversible) (arm) | (11Z,14Z)-eicosadienoyl-CoA + AMP + PPi → pmet_HMR_3002_REV | endoplasmic reticulum | - | ACSL4 or ACSBG1 or ACSL3 or ACSBG2 or SLC27A2 or ACSL1 or ACSL6 or ACSL5 or MEIKIN | -
(reversible) (No1) | 0.00023148 prot_O60488 [extracellular] + pmet_HMR_3002_REV [endoplasmic reticulum] → (11Z,14Z)-eicosadienoic acid [endoplasmic reticulum] + ATP [endoplasmic reticulum] + CoA [endoplasmic reticulum] | several | - | ACSL4 | -
(reversible) (No2) | 0.00023148 prot_Q96GR2 [extracellular] + pmet_HMR_3002_REV [endoplasmic reticulum] → (11Z,14Z)-eicosadienoic acid [endoplasmic reticulum] + ATP [endoplasmic reticulum] + CoA [endoplasmic reticulum] | several | - | ACSBG1 | -
(reversible) (No3) | 0.00023148 prot_O95573 [extracellular] + pmet_HMR_3002_REV [endoplasmic reticulum] → (11Z,14Z)-eicosadienoic acid [endoplasmic reticulum] + ATP [endoplasmic reticulum] + CoA [endoplasmic reticulum] | several | - | ACSL3 | -
(reversible) (No4) | 0.00023148 prot_Q5FVE4 [extracellular] + pmet_HMR_3002_REV [endoplasmic reticulum] → (11Z,14Z)-eicosadienoic acid [endoplasmic reticulum] + ATP [endoplasmic reticulum] + CoA [endoplasmic reticulum] | several | - | ACSBG2 | -
(reversible) (No5) | 0.00023148 prot_O14975 [extracellular] + pmet_HMR_3002_REV [endoplasmic reticulum] → (11Z,14Z)-eicosadienoic acid [endoplasmic reticulum] + ATP [endoplasmic reticulum] + CoA [endoplasmic reticulum] | several | - | SLC27A2 | -
(reversible) (No6) | 0.00023148 prot_P33121 [extracellular] + pmet_HMR_3002_REV [endoplasmic reticulum] → (11Z,14Z)-eicosadienoic acid [endoplasmic reticulum] + ATP [endoplasmic reticulum] + CoA [endoplasmic reticulum] | several | - | ACSL1 | -
(reversible) (No7) | 0.00023148 prot_Q9UKU0 [extracellular] + pmet_HMR_3002_REV [endoplasmic reticulum] → (11Z,14Z)-eicosadienoic acid [endoplasmic reticulum] + ATP [endoplasmic reticulum] + CoA [endoplasmic reticulum] | several | - | ACSL6 | -
(reversible) (No8) | 0.00023148 prot_Q9ULC5 [extracellular] + pmet_HMR_3002_REV [endoplasmic reticulum] → (11Z,14Z)-eicosadienoic acid [endoplasmic reticulum] + ATP [endoplasmic reticulum] + CoA [endoplasmic reticulum] | several | - | ACSL5 | -
(reversible) (No9) | 0.00023148 prot_A0A087WXM9 [extracellular] + pmet_HMR_3002_REV [endoplasmic reticulum] → (11Z,14Z)-eicosadienoic acid [endoplasmic reticulum] + ATP [endoplasmic reticulum] + CoA [endoplasmic reticulum] | several | - | MEIKIN | -
(No2) | 0.0095785 prot_Q96GR2 [extracellular] + pmet_HMR_3002 [endoplasmic reticulum] → (11Z,14Z)-eicosadienoyl-CoA [endoplasmic reticulum] + AMP [endoplasmic reticulum] + PPi [endoplasmic reticulum] | several | - | ACSBG1 | -
(No3) | 0.0095785 prot_O95573 [extracellular] + pmet_HMR_3002 [endoplasmic reticulum] → (11Z,14Z)-eicosadienoyl-CoA [endoplasmic reticulum] + AMP [endoplasmic reticulum] + PPi [endoplasmic reticulum] | several | - | ACSL3 | -
(No4) | 0.0095785 prot_Q5FVE4 [extracellular] + pmet_HMR_3002 [endoplasmic reticulum] → (11Z,14Z)-eicosadienoyl-CoA [endoplasmic reticulum] + AMP [endoplasmic reticulum] + PPi [endoplasmic reticulum] | several | - | ACSBG2 | -
(No5) | 0.0095785 prot_O14975 [extracellular] + pmet_HMR_3002 [endoplasmic reticulum] → (11Z,14Z)-eicosadienoyl-CoA [endoplasmic reticulum] + AMP [endoplasmic reticulum] + PPi [endoplasmic reticulum] | several | - | SLC27A2 | -
(No6) | 0.0095785 prot_P33121 [extracellular] + pmet_HMR_3002 [endoplasmic reticulum] → (11Z,14Z)-eicosadienoyl-CoA [endoplasmic reticulum] + AMP [endoplasmic reticulum] + PPi [endoplasmic reticulum] | several | - | ACSL1 | -
(No7) | 0.0095785 prot_Q9UKU0 [extracellular] + pmet_HMR_3002 [endoplasmic reticulum] → (11Z,14Z)-eicosadienoyl-CoA [endoplasmic reticulum] + AMP [endoplasmic reticulum] + PPi [endoplasmic reticulum] | several | - | ACSL6 | -
(No8) | 0.0095785 prot_Q9ULC5 [extracellular] + pmet_HMR_3002 [endoplasmic reticulum] → (11Z,14Z)-eicosadienoyl-CoA [endoplasmic reticulum] + AMP [endoplasmic reticulum] + PPi [endoplasmic reticulum] | several | - | ACSL5 | -
(No9) | 0.0095785 prot_A0A087WXM9 [extracellular] + pmet_HMR_3002 [endoplasmic reticulum] → (11Z,14Z)-eicosadienoyl-CoA [endoplasmic reticulum] + AMP [endoplasmic reticulum] + PPi [endoplasmic reticulum] | several | - | MEIKIN | -
(arm) | (13Z,16Z)-docosadienoic acid + ATP + CoA → pmet_HMR_3003 | endoplasmic reticulum | - | ACSL4 or ACSBG1 or ACSL3 or ACSBG2 or SLC27A2 or ACSL1 or ACSL6 or ACSL5 or MEIKIN | -
(No1) | 0.0095785 prot_O60488 [extracellular] + pmet_HMR_3003 [endoplasmic reticulum] → (13Z,16Z)-docosadienoyl-CoA [endoplasmic reticulum] + AMP [endoplasmic reticulum] + PPi [endoplasmic reticulum] | several | - | ACSL4 | -
(reversible) (arm) | (13Z,16Z)-docosadienoyl-CoA + AMP + PPi → pmet_HMR_3003_REV | endoplasmic reticulum | - | ACSL4 or ACSBG1 or ACSL3 or ACSBG2 or SLC27A2 or ACSL1 or ACSL6 or ACSL5 or MEIKIN | -
(reversible) (No1) | 0.00023148 prot_O60488 [extracellular] + pmet_HMR_3003_REV [endoplasmic reticulum] → (13Z,16Z)-docosadienoic acid [endoplasmic reticulum] + ATP [endoplasmic reticulum] + CoA [endoplasmic reticulum] | several | - | ACSL4 | -
(reversible) (No2) | 0.00023148 prot_Q96GR2 [extracellular] + pmet_HMR_3003_REV [endoplasmic reticulum] → (13Z,16Z)-docosadienoic acid [endoplasmic reticulum] + ATP [endoplasmic reticulum] + CoA [endoplasmic reticulum] | several | - | ACSBG1 | -
(reversible) (No3) | 0.00023148 prot_O95573 [extracellular] + pmet_HMR_3003_REV [endoplasmic reticulum] → (13Z,16Z)-docosadienoic acid [endoplasmic reticulum] + ATP [endoplasmic reticulum] + CoA [endoplasmic reticulum] | several | - | ACSL3 | -
(reversible) (No4) | 0.00023148 prot_Q5FVE4 [extracellular] + pmet_HMR_3003_REV [endoplasmic reticulum] → (13Z,16Z)-docosadienoic acid [endoplasmic reticulum] + ATP [endoplasmic reticulum] + CoA [endoplasmic reticulum] | several | - | ACSBG2 | -
(reversible) (No5) | 0.00023148 prot_O14975 [extracellular] + pmet_HMR_3003_REV [endoplasmic reticulum] → (13Z,16Z)-docosadienoic acid [endoplasmic reticulum] + ATP [endoplasmic reticulum] + CoA [endoplasmic reticulum] | several | - | SLC27A2 | -
(reversible) (No6) | 0.00023148 prot_P33121 [extracellular] + pmet_HMR_3003_REV [endoplasmic reticulum] → (13Z,16Z)-docosadienoic acid [endoplasmic reticulum] + ATP [endoplasmic reticulum] + CoA [endoplasmic reticulum] | several | - | ACSL1 | -
(reversible) (No7) | 0.00023148 prot_Q9UKU0 [extracellular] + pmet_HMR_3003_REV [endoplasmic reticulum] → (13Z,16Z)-docosadienoic acid [endoplasmic reticulum] + ATP [endoplasmic reticulum] + CoA [endoplasmic reticulum] | several | - | ACSL6 | -
(reversible) (No8) | 0.00023148 prot_Q9ULC5 [extracellular] + pmet_HMR_3003_REV [endoplasmic reticulum] → (13Z,16Z)-docosadienoic acid [endoplasmic reticulum] + ATP [endoplasmic reticulum] + CoA [endoplasmic reticulum] | several | - | ACSL5 | -
(reversible) (No9) | 0.00023148 prot_A0A087WXM9 [extracellular] + pmet_HMR_3003_REV [endoplasmic reticulum] → (13Z,16Z)-docosadienoic acid [endoplasmic reticulum] + ATP [endoplasmic reticulum] + CoA [endoplasmic reticulum] | several | - | MEIKIN | -
(No2) | 0.0095785 prot_Q96GR2 [extracellular] + pmet_HMR_3003 [endoplasmic reticulum] → (13Z,16Z)-docosadienoyl-CoA [endoplasmic reticulum] + AMP [endoplasmic reticulum] + PPi [endoplasmic reticulum] | several | - | ACSBG1 | -
(No3) | 0.0095785 prot_O95573 [extracellular] + pmet_HMR_3003 [endoplasmic reticulum] → (13Z,16Z)-docosadienoyl-CoA [endoplasmic reticulum] + AMP [endoplasmic reticulum] + PPi [endoplasmic reticulum] | several | - | ACSL3 | -
(No4) | 0.0095785 prot_Q5FVE4 [extracellular] + pmet_HMR_3003 [endoplasmic reticulum] → (13Z,16Z)-docosadienoyl-CoA [endoplasmic reticulum] + AMP [endoplasmic reticulum] + PPi [endoplasmic reticulum] | several | - | ACSBG2 | -
(No5) | 0.0095785 prot_O14975 [extracellular] + pmet_HMR_3003 [endoplasmic reticulum] → (13Z,16Z)-docosadienoyl-CoA [endoplasmic reticulum] + AMP [endoplasmic reticulum] + PPi [endoplasmic reticulum] | several | - | SLC27A2 | -
(No6) | 0.0095785 prot_P33121 [extracellular] + pmet_HMR_3003 [endoplasmic reticulum] → (13Z,16Z)-docosadienoyl-CoA [endoplasmic reticulum] + AMP [endoplasmic reticulum] + PPi [endoplasmic reticulum] | several | - | ACSL1 | -
(No7) | 0.0095785 prot_Q9UKU0 [extracellular] + pmet_HMR_3003 [endoplasmic reticulum] → (13Z,16Z)-docosadienoyl-CoA [endoplasmic reticulum] + AMP [endoplasmic reticulum] + PPi [endoplasmic reticulum] | several | - | ACSL6 | -
(No8) | 0.0095785 prot_Q9ULC5 [extracellular] + pmet_HMR_3003 [endoplasmic reticulum] → (13Z,16Z)-docosadienoyl-CoA [endoplasmic reticulum] + AMP [endoplasmic reticulum] + PPi [endoplasmic reticulum] | several | - | ACSL5 | -
(No9) | 0.0095785 prot_A0A087WXM9 [extracellular] + pmet_HMR_3003 [endoplasmic reticulum] → (13Z,16Z)-docosadienoyl-CoA [endoplasmic reticulum] + AMP [endoplasmic reticulum] + PPi [endoplasmic reticulum] | several | - | MEIKIN | -

Subsystem: Fatty acid activation (endoplasmic reticular)